# Cardiolipin Biosynthesis CL(i-16:0/17:0/18:2(9Z,11Z)/20:0) (SMP0317919)

Organism: Mus musculus
Category: Metabolite Pathway / Metabolic

## Description
Cardiolipin (CL) is an important component of the inner mitochondrial membrane where it constitutes about 20% of the total lipid composition. It is essential for the optimal function of numerous enzymes that are involved in mitochondrial energy metabolism (Wikipedia). Cardiolipin biosynthesis occurs mainly in the mitochondria, but there also exists an alternative synthesis route for CDP-diacylglycerol that takes place in the endoplasmic reticulum. This second route may supplement this pathway. All membrane-localized enzymes are coloured dark green in the image. First, dihydroxyacetone phosphate (or glycerone phosphate) from glycolysis is used by the cytosolic enzyme glycerol-3-phosphate dehydrogenase [NAD(+)] to synthesize sn-glycerol 3-phosphate. Second, the mitochondrial outer membrane enzyme glycerol-3-phosphate acyltransferase esterifies an acyl-group to the sn-1 position of sn-glycerol 3-phosphate to form 1-acyl-sn-glycerol 3-phosphate (lysophosphatidic acid or LPA). Third, the enzyme 1-acyl-sn-glycerol-3-phosphate acyltransferase converts LPA into phosphatidic acid (PA or 1,2-diacyl-sn-glycerol 3-phosphate) by esterifying an acyl-group to the sn-2 position of the glycerol backbone. PA is then transferred to the inner mitochondrial membrane to continue cardiolipin synthesis. Fourth, magnesium-dependent phosphatidate cytidylyltransferase catalyzes the conversion of PA into CDP-diacylglycerol. Fifth, CDP-diacylglycerol--glycerol-3-phosphate 3-phosphatidyltransferase synthesizes phosphatidylglycerophosphate (PGP). Sixth, phosphatidylglycerophosphatase and protein-tyrosine phosphatase dephosphorylates PGP to form phosphatidylglycerol (PG). Last, cardiolipin synthase catalyzes the synthesis of cardiolipin by transferring a phosphatidyl group from a second CDP-diacylglycerol to PG. It requires a divalent metal cation cofactor.

## Proteins
Glycerol-3-phosphate dehydrogenase [NAD(+)], cytoplasmic (Gpd1, P13707); Glycerol-3-phosphate dehydrogenase [NAD(+)], cytoplasmic (Gpd1, Q5DTS5); 1-Acyl-sn-glycerol-3-phosphate acyltransferase epsilon (Agpat5, Q9D1E8); 1-acyl-sn-glycerol-3-phosphate acyltransferase epsilon (Agpat5, Q8CGN6); Phosphatidate cytidylyltransferase 2 (Cds2, Q99L43); Phosphatidate cytidylyltransferase 2 (Cds2, Q6NSU1); CDP-diacylglycerol--glycerol-3-phosphate 3-phosphatidyltransferase, mitochondrial (Pgs1, Q8BHF7); CDP-diacylglycerol--glycerol-3-phosphate 3-phosphatidyltransferase, mitochondrial (Pgs1, Q8R4R7); Phosphatidylglycerophosphatase and protein-tyrosine phosphatase 1 (Ptpmt1, Q66GT5); Phosphatidylglycerophosphatase and protein-tyrosine phosphatase 1 (Ptpmt1, Q9D622); Glycerol-3-phosphate acyltransferase; Cardiolipin synthase

## Genes in the diagram
Gpam, Crls1

## Metabolites
Coenzyme A; Cytidine monophosphate; Cytidine triphosphate; Dihydroxyacetone phosphate; Glycerol 3-phosphate; Heptadecanoyl-CoA; Hydrogen Ion; Isohexadecanoyl-CoA; NAD; NADH; PG(16:0/16:0); Phosphate; Pyrophosphate; Water

## Reactions among these elements
1. Dihydroxyacetone phosphate + NADH => Glycerol 3-phosphate + NAD; catalyst: Glycerol-3-phosphate dehydrogenase [NAD(+)], cytoplasmic (Gpd1)

## References
PMID 3027100, PMID 3755721, PMID 3015943, PMID 1721057, PMID 16682971, PMID 16141072